One subsystem of Lactobacillus salivarius strain An84 (Tjmoutinho/Lactobacillus), a genome-scale metabolic model of Ligilactobacillus salivarius: 6 reactions and 2 genes.
The model file names no subsystems; reactions are grouped by the subsystem or pathway that their identifiers have in BiGG, VMH, KEGG or MetaCyc, so a group may be only a fragment of its pathway.

reaction | equation | compartment | EC | gene rule | PMID
(2S,3S)-3-hydroxy-2-methylbutanoyl-CoA:NAD+ oxidoreductase | NAD + 2-methyl-3-hydroxy-butyryl-CoA <=> NADH + H+ + 2-Methylacetoacetyl-CoA | cytosol | 1.1.1.178, 1.1.1.35 | 1624__SBML_DOTNSBML_DOT__peg_._945 or 1624__SBML_DOTNSBML_DOT__peg_._945 | -
L-Isoleucine:2-oxoglutarate aminotransferase | 2-Oxoglutarate + L-Isoleucine <=> L-Glutamate + 3MOP | cytosol | 2.6.1.42 | 1624__SBML_DOTNSBML_DOT__peg_._1316 | -
L-Valine:2-oxoglutarate aminotransferase | 2-Oxoglutarate + L-Valine <=> L-Glutamate + 3-Methyl-2-oxobutanoate | cytosol | 2.6.1.42, 2.6.1.6 | 1624__SBML_DOTNSBML_DOT__peg_._1316 | -
L-Leucine:2-oxoglutarate aminotransferase | 2-Oxoglutarate + L-Leucine <=> L-Glutamate + 4MOP | cytosol | 2.6.1.42, 2.6.1.6, 2.6.1.67 | 1624__SBML_DOTNSBML_DOT__peg_._1316 | -
(2S,3S)-3-Hydroxy-2-methylbutanoyl-CoA hydro-liase | 2-methyl-3-hydroxy-butyryl-CoA => H2O + Tiglyl-CoA | cytosol | 4.2.1.17 | - | -
acetyl-CoA:propanoyl-CoA 2-C-acetyltransferase | Acetyl-CoA + Propionyl-CoA => CoA + 2-Methylacetoacetyl-CoA | cytosol | 2.3.1.16, 2.3.1.9 | - | -

Genes: 1624__SBML_DOTNSBML_DOT__peg_._945, 1624__SBML_DOTNSBML_DOT__peg_._1316

Subsystem: Valine, leucine and isoleucine degradation